Generated by homology with MetaCyc database (JunGeng/Microbiota-D3): palmitate biosynthesis II (bacteria and plants)
Organism: Odoribacter splanchnicus DSM 20712
8 reactions and 2 genes.

1. octanoyl-[acp] reductase;octanoyl-[acyl-carrier-protein] reductase, EC 1.3.1.9
   (2E)-Octenoyl-[acp] + NADH + H+ => NAD+ + Octanoyl-ACP  (system)
   Genes: CKW01_RS03810 [WP_013611085.1]

2. palmitoyl-[acp] reductase;palmitoyl-[acyl-carrier-protein] reductase, EC 1.3.1.9
   (2E)-Hexadecenoyl-[acp] + NADH + H+ => NAD+ + Palmitoyl-ACP  (system)
   Genes: CKW01_RS03810 [WP_013611085.1]

3. decanoyl-[acp] reductase;decanoyl-[acyl-carrier-protein] reductase, EC 1.3.1.9
   NADH + H+ + O-(S-2E-decenoylpantetheine-4'-phosphoryl)-L-serine residue => Decanoyl-ACP + NAD+  (system)
   Genes: CKW01_RS03810 [WP_013611085.1]

4. crotonyl-[acyl-carrier-protein] reductase (NADH);crotonyl-[acp] reductase, EC 1.3.1.9
   Crotonyl-ACPs + NADH + H+ => Butyryl-ACP + NAD+  (system)
   Genes: CKW01_RS03810 [WP_013611085.1]

5. acetoacetyl-[acp] reductase;acetoacyl-[acp] reductase;acetoacetyl-[acyl-carrier-protein]:NADPH+ oxidoreductase;acetoacetyl-[acyl-carrier protein] reductase;3-oxoacyl-[acyl-carrier-protein] reductase, EC 2.3.1.86, 2.3.1.85, 1.1.1.100
   Acetoacetyl-ACP + NADPH + H+ => Beta-3-hydroxybutyryl-ACPs + NADP+  (system)
   Genes: fabG [WP_013610994.1]

6. dodecanoyl-[acp] reductase;dodecanoyl-[acyl-carrier-protein] reductase;dodeconyl-[acp] reductase, EC 1.3.1.9
   (2E)-Dodecenoyl-[acp] + NADH + H+ => Dodecanoyl-ACP + NAD+  (system)
   Genes: CKW01_RS03810 [WP_013611085.1]

7. hexanoyl-[acyl-carrier-protein] reductase;hexanoyl-[acp] reductase, EC 1.3.1.9
   (2E)-Hexenoyl-[acp] + NADH + H+ => Hexanoyl-ACP + NAD+  (system)
   Genes: CKW01_RS03810 [WP_013611085.1]

8. myristoyl-[acyl-carrier-protein] reductase;myristoyl-[acp] reductase, EC 1.3.1.9
   NADH + H+ + (2E)-Tetradecenoyl-[acp] => Myristoyl-ACP + NAD+  (system)
   Genes: CKW01_RS03810 [WP_013611085.1]

Genes: CKW01_RS03810, fabG